One subsystem of KBase model GCF_000442645.1, a genome-scale metabolic model of Corynebacterium maris DSM 45190: 72 reactions and 9 genes.
The model file names no subsystems; reactions are grouped by the subsystem or pathway that their identifiers have in BiGG, VMH, KEGG or MetaCyc, so a group may be only a fragment of its pathway.

reaction | equation | compartment | EC | gene rule | PMID
Lysophospholipase L1 (2-acylglycerophosphoethanolamine, n-C16:1) (periplasm) | H2O + 1-Acyl-sn-glycero-3-phosphoethanolamine hexadec-9-enoyl <=> H+ + Glycerophosphoethanolamine + hexadecenoate | cytosol | 3.1.1.5 | B841_RS08195 and B841_RS02095 | -
Lysophospholipase L2 (2-acylglycerophosphoethanolamine, n-C12:0) | H2O + 2-Acyl-sn-glycero-3-phosphoethanolamine dodecanoyl <=> H+ + Glycerophosphoethanolamine + ddca | cytosol | 3.1.1.5 | B841_RS08195 and B841_RS02095 | -
Lysophospholipase L1 (2-acylglycerophosphoethanolamine, n-C18:1) (periplasm) | H2O + L-2-Lysophosphatidylethanolamine <=> H+ + Glycerophosphoethanolamine + octadecenoate | cytosol | 3.1.1.5 | B841_RS08195 and B841_RS02095 | -
Lysophospholipase L2 (2-acylglycerophosphoethanolamine, n-C16:0) | H2O + 2-Acyl-sn-glycero-3-phosphoethanolamine (n-C16:0) <=> H+ + Palmitate + Glycerophosphoethanolamine | cytosol | 3.1.1.5 | B841_RS08195 and B841_RS02095 | -
Lysophospholipase L1 (2-acylglycerophosphotidate, n-C16:0) (periplasm) | H2O + 1-hexadecanoyl-sn-glycerol 3-phosphate <=> 2 H+ + Glycerol-3-phosphate + Palmitate | cytosol | 3.1.1.5 | B841_RS08195 and B841_RS02095 | -
Lysophospholipase L2 (2-acylglycerophosphotidate, n-C12:0) | H2O + 2-dodecanoyl-sn-glycerol 3-phosphate <=> 2 H+ + Glycerol-3-phosphate + ddca | cytosol | 3.1.1.5 | B841_RS08195 and B841_RS02095 | -
Lysophospholipase L1 (2-acylglycerophosphotidate, n-C12:0) (periplasm) | H2O + 1-dodecanoyl-sn-glycerol 3-phosphate <=> H+ + Glycerol-3-phosphate + ddca | cytosol | 3.1.1.5 | B841_RS08195 and B841_RS02095 | -
Lysophospholipase L2 (2-acylglycerophosphotidate, n-C18:1) | H2O + 2-octadec-11-enoyl-sn-glycerol 3-phosphate <=> 2 H+ + Glycerol-3-phosphate + octadecenoate | cytosol | 3.1.1.5 | B841_RS08195 and B841_RS02095 | -
Lysophospholipase L1 (2-acylglycerophosphotidate, n-C18:1) (periplasm) | H2O + 1-octadec-11-enoyl-sn-glycerol 3-phosphate <=> 2 H+ + Glycerol-3-phosphate + octadecenoate | cytosol | 3.1.1.5 | B841_RS08195 and B841_RS02095 | -
sn-Glycerol-3-phosphate:NADP+ 2-oxidoreductase | NADP + Glycerol-3-phosphate <=> NADPH + H+ + Glycerone-phosphate | cytosol | 1.1.1.94 | B841_RS06220 | -
sn-Glycerol-3-phosphate:NAD+ 2-oxidoreductase | NAD + Glycerol-3-phosphate <=> NADH + H+ + Glycerone-phosphate | cytosol | 1.1.1.8, 1.1.1.94 | B841_RS06220 | -
Phosphatidylglycerol synthase (n-C16:0) | Glycerol-3-phosphate + CDP-1,2-dihexadecanoylglycerol <=> CMP + Phosphatidylglycerophosphate dihexadecanoyl | cytosol | 2.7.8.5 | B841_RS08000 and B841_RS07540 | -
Phosphatidylglycerol synthase (n-C18:1) | Glycerol-3-phosphate + CDP-1,2-dioctadec-11-enoylglycerol <=> CMP + Phosphatidylglycerophosphate dioctadec-11-enoyl | cytosol | 2.7.8.5 | B841_RS08000 and B841_RS07540 | -
Lysophospholipase L2 (2-acylglycerophosphotidate, n-C18:0) | H2O + 2-octadecanoyl-sn-glycerol 3-phosphate <=> 2 H+ + Glycerol-3-phosphate + ocdca | cytosol | 3.1.1.5 | B841_RS08195 and B841_RS02095 | -
Lysophospholipase L1 (2-acylglycerophosphotidate, n-C18:0) (periplasm) | H2O + 1-octadecanoyl-sn-glycerol 3-phosphate <=> H+ + Glycerol-3-phosphate + ocdca | cytosol | 3.1.1.5 | B841_RS08195 and B841_RS02095 | -
Lysophospholipase L2 (2-acylglycerophosphotidate, n-C16:1) | H2O + 2-hexadec-9-enoyl-sn-glycerol 3-phosphate <=> 2 H+ + Glycerol-3-phosphate + hexadecenoate | cytosol | 3.1.1.5 | B841_RS08195 and B841_RS02095 | -
Phosphatidylglycerol synthase (n-C18:0) | Glycerol-3-phosphate + CDP-1,2-dioctadecanoylglycerol <=> CMP + Phosphatidylglycerophosphate dioctadecanoyl | cytosol | 2.7.8.5 | B841_RS08000 and B841_RS07540 | -
phosphatidylglycerol phosphate phosphatase (n-C18:0) | H2O + Phosphatidylglycerophosphate dioctadecanoyl => Phosphate + H+ + Phosphatidylglycerol dioctadecanoyl | cytosol | 3.1.3.27 | - | -
Lysophospholipase L2 (2-acylglycerophosphotidate, n-C16:0) | H2O + 2-hexadecanoyl-sn-glycerol 3-phosphate <=> 2 H+ + Glycerol-3-phosphate + Palmitate | cytosol | 3.1.1.5 | B841_RS08195 and B841_RS02095 | -
Phosphatidylglycerol synthase (n-C14:1) | Glycerol-3-phosphate + CDP-1,2-ditetradec-7-enoylglycerol <=> CMP + Phosphatidylglycerophosphate ditetradec-7-enoyl | cytosol | 2.7.8.5 | B841_RS08000 and B841_RS07540 | -
sn-Glycero-3-phosphoethanolamine glycerophosphohydrolase | H2O + Glycerophosphoethanolamine <=> H+ + Glycerol-3-phosphate + Aminoethanol | cytosol | 3.1.4.2, 3.1.4.46 | B841_RS12330 | -
Lysophospholipase L2 (2-acylglycerophosphotidate, n-C14:0) | H2O + 2-tetradecanoyl-sn-glycerol 3-phosphate <=> 2 H+ + Glycerol-3-phosphate + Myristic acid | cytosol | 3.1.1.5 | B841_RS08195 and B841_RS02095 | -
Phosphatidylglycerol synthase (n-C14:0) | Glycerol-3-phosphate + CDP-1,2-ditetradecanoylglycerol <=> CMP + Phosphatidylglycerophosphate ditetradecanoyl | cytosol | 2.7.8.5 | B841_RS08000 and B841_RS07540 | -
Lysophospholipase L1 (2-acylglycerophosphotidate, n-C16:1) (periplasm) | H2O + 1-hexadec-9-enoyl-sn-glycerol 3-phosphate <=> 2 H+ + Glycerol-3-phosphate + hexadecenoate | cytosol | 3.1.1.5 | B841_RS08195 and B841_RS02095 | -
Lysophospholipase L1 (2-acylglycerophosphotidate, n-C14:0) (periplasm) | H2O + 1-tetradecanoyl-sn-glycerol 3-phosphate <=> H+ + Glycerol-3-phosphate + Myristic acid | cytosol | 3.1.1.5 | B841_RS08195 and B841_RS02095 | -
Phosphatidylglycerol synthase (n-C12:0) | Glycerol-3-phosphate + CDP-1,2-didodecanoylglycerol <=> CMP + Phosphatidylglycerophosphate didodecanoyl | cytosol | 2.7.8.5 | B841_RS08000 and B841_RS07540 | -
Phosphatidylglycerol synthase (n-C16:1) | Glycerol-3-phosphate + CDP-1,2-dihexadec-9-enoylglycerol <=> CMP + Phosphatidylglycerophosphate dihexadec-9-enoyl | cytosol | 2.7.8.5 | B841_RS08000 and B841_RS07540 | -
Lysophospholipase L2 (2-acylglycerophosphoethanolamine, n-C14:0) | H2O + 2-Acyl-sn-glycero-3-phosphoethanolamine tetradecanoyl <=> H+ + Glycerophosphoethanolamine + Myristic acid | cytosol | 3.1.1.5 | B841_RS08195 and B841_RS02095 | -
Lysophospholipase L2 (2-acylglycerophosphoethanolamine, n-C18:1) | H2O + 2-Acyl-sn-glycero-3-phosphoethanolamine octadec-11-enoyl <=> H+ + Glycerophosphoethanolamine + octadecenoate | cytosol | 3.1.1.5 | B841_RS08195 and B841_RS02095 | -
Lysophospholipase L2 (2-acylglycerophosphoethanolamine, n-C18:0) | H2O + 2-Acyl-sn-glycero-3-phosphoethanolamine (n-C18:0) <=> H+ + Glycerophosphoethanolamine + ocdca | cytosol | 3.1.1.5 | B841_RS08195 and B841_RS02095 | -
Lysophospholipase L1 (2-acylglycerophosphoethanolamine, n-C14:0) (periplasm) | H2O + 1-Acyl-sn-glycero-3-phosphoethanolamine tetradecanoyl <=> H+ + Glycerophosphoethanolamine + Myristic acid | cytosol | 3.1.1.5 | B841_RS08195 and B841_RS02095 | -
Lysophospholipase L1 (2-acylglycerophosphoethanolamine, n-C12:0) (periplasm) | H2O + 1-Acyl-sn-glycero-3-phosphoethanolamine dodecanoyl <=> H+ + Glycerophosphoethanolamine + ddca | cytosol | 3.1.1.5 | B841_RS08195 and B841_RS02095 | -
Lysophospholipase L1 (2-acylglycerophosphoethanolamine, n-C16:0) (periplasm) | H2O + 1-Acyl-sn-glycero-3-phosphoethanolamine hexadecanoyl <=> H+ + Palmitate + Glycerophosphoethanolamine | cytosol | 3.1.1.5 | B841_RS08195 and B841_RS02095 | -
Lysophospholipase L1 (2-acylglycerophosphoglycerol, n-C16:0) (periplasm) | H2O + 1-Acyl-sn-glycero-3-phosphoglycerol hexadecanoyl <=> H+ + Palmitate + Glycerophosphoglycerol | cytosol | 3.1.1.5 | B841_RS08195 and B841_RS02095 | -
Lysophospholipase L2 (2-acylglycerophosphoglycerol, n-C16:0) | H2O + 2-Acyl-sn-glycero-3-phosphoglycerol hexadecanoyl <=> H+ + Palmitate + Glycerophosphoglycerol | cytosol | 3.1.1.5 | B841_RS08195 and B841_RS02095 | -
Glycerophosphodiester phosphodiesterase (Glycerophosphoglycerol) | H2O + Glycerophosphoglycerol => H+ + Glycerol-3-phosphate + Glycerol | cytosol | 3.1.4.46 | B841_RS12330 | -
Lysophospholipase L1 (2-acylglycerophosphoglycerol, n-C16:1) (periplasm) | H2O + 1-Acyl-sn-glycero-3-phosphoglycerol hexadec-9-enoyl <=> H+ + Glycerophosphoglycerol + hexadecenoate | cytosol | 3.1.1.5 | B841_RS08195 and B841_RS02095 | -
Lysophospholipase L2 (2-acylglycerophosphoglycerol, n-C12:0) | H2O + 2-Acyl-sn-glycero-3-phosphoglycerol dodecanoyl <=> H+ + ddca + Glycerophosphoglycerol | cytosol | 3.1.1.5 | B841_RS08195 and B841_RS02095 | -
Lysophospholipase L1 (2-acylglycerophosphoglycerol, n-C12:0) (periplasm) | H2O + 1-Acyl-sn-glycero-3-phosphoglycerol dodecanoyl <=> H+ + ddca + Glycerophosphoglycerol | cytosol | 3.1.1.5 | B841_RS08195 and B841_RS02095 | -
Lysophospholipase L1 (2-acylglycerophosphoglycerol, n-C18:0) (periplasm) | H2O + 1-Acyl-sn-glycero-3-phosphoglycerol octadecanoyl <=> H+ + ocdca + Glycerophosphoglycerol | cytosol | 3.1.1.5 | B841_RS08195 and B841_RS02095 | -
Lysophospholipase L2 (2-acylglycerophosphoglycerol, n-C18:0) | H2O + 2-Acyl-sn-glycero-3-phosphoglycerol octadecanoyl <=> H+ + ocdca + Glycerophosphoglycerol | cytosol | 3.1.1.5 | B841_RS08195 and B841_RS02095 | -
Phospholipase A2 (phosphatidylethanolamine, n-C18:0) (periplasm) | 3 H+ + ocdca + L-2-Lysophosphatidylethanolamine => H2O + phosphatidylethanolamine dioctadecanoyl | cytosol | 3.1.1.4 | - | -
Lysophospholipase L1 (2-acylglycerophosphoglycerol, n-C14:1) (periplasm) | H2O + 1-Acyl-sn-glycero-3-phosphoglycerol tetradec-7-enoyl <=> H+ + Glycerophosphoglycerol + tetradecenoate | cytosol | 3.1.1.5 | B841_RS08195 and B841_RS02095 | -
Lysophospholipase L2 (2-acylglycerophosphoglycerol, n-C14:0) | H2O + 2-Acyl-sn-glycero-3-phosphoglycerol tetradecanoyl <=> H+ + Glycerophosphoglycerol + Myristic acid | cytosol | 3.1.1.5 | B841_RS08195 and B841_RS02095 | -
Lysophospholipase L2 (2-acylglycerophosphoglycerol, n-C18:1) | H2O + 2-Acyl-sn-glycero-3-phosphoglycerol octadec-11-enoyl <=> H+ + Glycerophosphoglycerol + octadecenoate | cytosol | 3.1.1.5 | B841_RS08195 and B841_RS02095 | -
Lysophospholipase L1 (2-acylglycerophosphoglycerol, n-C14:0) (periplasm) | H2O + 1-Acyl-sn-glycero-3-phosphoglycerol tetradecanoyl <=> H+ + Glycerophosphoglycerol + Myristic acid | cytosol | 3.1.1.5 | B841_RS08195 and B841_RS02095 | -
Lysophospholipase L1 (2-acylglycerophosphoglycerol, n-C18:1) (periplasm) | H2O + 1-Acyl-sn-glycero-3-phosphoglycerol octadec-11-enoyl <=> H+ + Glycerophosphoglycerol + octadecenoate | cytosol | 3.1.1.5 | B841_RS08195 and B841_RS02095 | -
Lysophospholipase L2 (2-acylglycerophosphoglycerol, n-C16:1) | H2O + 2-Acyl-sn-glycero-3-phosphoglycerol hexadec-9-enoyl <=> H+ + Glycerophosphoglycerol + hexadecenoate | cytosol | 3.1.1.5 | B841_RS08195 and B841_RS02095 | -
Lysophospholipase L2 (2-acylglycerophosphoethanolamine, n-C16:1) | H2O + 2-Acyl-sn-glycero-3-phosphoethanolamine hexadec-9-enoyl <=> H+ + Glycerophosphoethanolamine + hexadecenoate | cytosol | 3.1.1.5 | B841_RS08195 and B841_RS02095 | -
Lysophospholipase L1 (2-acylglycerophosphoethanolamine, n-C14:1) (periplasm) | H2O + 1-Acyl-sn-glycero-3-phosphoethanolamine tetradec-7-enoyl <=> H+ + Glycerophosphoethanolamine + tetradecenoate | cytosol | 3.1.1.5 | B841_RS08195 and B841_RS02095 | -
1-tetradecanoyl-sn-glycerol 3-phosphate O-acyltransferase (n-C14:0) | H+ + Myristoyl-ACP + 1-tetradecanoyl-sn-glycerol 3-phosphate => ACP + 1,2-ditetradecanoyl-sn-glycerol 3-phosphate | cytosol | 2.3.1.51 | B841_RS12255 and B841_RS09000 | -
1-octadecanoyl-sn-glycerol 3-phosphate O-acyltransferase (n-C18:0) | 2 H+ + Octadecanoyl-ACP + 1-octadecanoyl-sn-glycerol 3-phosphate <=> ACP + 1,2-dioctadecanoyl-sn-glycerol 3-phosphate | cytosol | 2.3.1.51 | B841_RS12255 and B841_RS09000 | -
CDP-diacylglycerol synthetase (n-C18:0) | CTP + 1,2-dioctadecanoyl-sn-glycerol 3-phosphate <=> PPi + H+ + CDP-1,2-dioctadecanoylglycerol | cytosol | 2.7.7.41 | B841_RS08260 | -
Phosphatidylserine syntase (n-C18:0) | L-Serine + CDP-1,2-dioctadecanoylglycerol => CMP + 2 H+ + phosphatidylserine dioctadecanoyl | cytosol | 2.7.8.8 | - | -
Phosphatidylserine decarboxylase (n-C18:0) | 2 H+ + phosphatidylserine dioctadecanoyl => CO2 + phosphatidylethanolamine dioctadecanoyl | cytosol | 4.1.1.65 | - | -
CDP-diacylglycerol synthetase (n-C14:0) | CTP + 1,2-ditetradecanoyl-sn-glycerol 3-phosphate <=> PPi + H+ + CDP-1,2-ditetradecanoylglycerol | cytosol | 2.7.7.41 | B841_RS08260 | -
1-tetradecanoyl-sn-glycerol 3-phosphate O-acyltransferase (n-C12:0) | H+ + Dodecanoyl-ACP + 1-dodecanoyl-sn-glycerol 3-phosphate => ACP + 1,2-didodecanoyl-sn-glycerol 3-phosphate | cytosol | 2.3.1.51 | B841_RS12255 and B841_RS09000 | -
CDP-diacylglycerol synthetase (n-C12:0) | CTP + 1,2-didodecanoyl-sn-glycerol 3-phosphate <=> PPi + H+ + CDP-1,2-didodecanoylglycerol | cytosol | 2.7.7.41 | B841_RS08260 | -
sn-Glycero-3-phosphocholine glycerophosphohydrolase | H2O + Glycerophosphocholine => H+ + Glycerol-3-phosphate + Choline | cytosol | 3.1.4.2, 3.1.4.46 | B841_RS12330 | -
1-hexadecanoyl-sn-glycerol 3-phosphate O-acyltransferase (n-C16:0) | H+ + Palmitoyl-ACP + 1-hexadecanoyl-sn-glycerol 3-phosphate => ACP + 1,2-dihexadecanoyl-sn-glycerol 3-phosphate | cytosol | 2.3.1.51 | B841_RS12255 and B841_RS09000 | -
CDP-diacylglycerol synthetase (n-C16:0) | CTP + 1,2-dihexadecanoyl-sn-glycerol 3-phosphate <=> PPi + H+ + CDP-1,2-dihexadecanoylglycerol | cytosol | 2.7.7.41 | B841_RS08260 | -
Lysophospholipase L1 (2-acylglycerophosphotidate, n-C14:1) (periplasm) | H2O + 1-tetradec-7-enoyl-sn-glycerol 3-phosphate => 2 H+ + Glycerol-3-phosphate + tetradecenoate | cytosol | 3.1.1.5 | B841_RS08195 and B841_RS02095 | -
1-tetradec-7-enoyl-sn-glycerol 3-phosphate O-acyltransferase (n-C14:1) | H+ + Tetradecenoyl-ACP + 1-tetradec-7-enoyl-sn-glycerol 3-phosphate => ACP + 1,2-ditetradec-7-enoyl-sn-glycerol 3-phosphate | cytosol | 2.3.1.51 | B841_RS12255 and B841_RS09000 | -
CDP-diacylglycerol synthetase (n-C14:1) | CTP + 1,2-ditetradec-7-enoyl-sn-glycerol 3-phosphate <=> PPi + H+ + CDP-1,2-ditetradec-7-enoylglycerol | cytosol | 2.7.7.41 | B841_RS08260 | -
Lysophospholipase L2 (2-acylglycerophosphoglycerol, n-C14:1) | H2O + 2-Acyl-sn-glycero-3-phosphoglycerol tetradec-7-enoyl => H+ + Glycerophosphoglycerol + tetradecenoate | cytosol | 3.1.1.5 | B841_RS08195 and B841_RS02095 | -
1-octadec-7-enoyl-sn-glycerol 3-phosphate O-acyltransferase (n-C18:1) | H+ + Octadecenoyl-ACP + 1-octadec-11-enoyl-sn-glycerol 3-phosphate => ACP + 1,2-dioctadec-11-enoyl-sn-glycerol 3-phosphate | cytosol | 2.3.1.51 | B841_RS12255 and B841_RS09000 | -
CDP-diacylglycerol synthetase (n-C18:1) | CTP + 1,2-dioctadec-11-enoyl-sn-glycerol 3-phosphate <=> PPi + H+ + CDP-1,2-dioctadec-11-enoylglycerol | cytosol | 2.7.7.41 | B841_RS08260 | -
Lysophospholipase L2 (2-acylglycerophosphoethanolamine, n-C14:1) | H2O + 2-Acyl-sn-glycero-3-phosphoethanolamine tetradec-7-enoyl => H+ + Glycerophosphoethanolamine + tetradecenoate | cytosol | 3.1.1.5 | B841_RS08195 and B841_RS02095 | -
1-hexadec-7-enoyl-sn-glycerol 3-phosphate O-acyltransferase (n-C16:1) | H+ + Hexadecenoyl-ACP + 1-hexadec-9-enoyl-sn-glycerol 3-phosphate => ACP + 1,2-dihexadec-9-enoyl-sn-glycerol 3-phosphate | cytosol | 2.3.1.51 | B841_RS12255 and B841_RS09000 | -
CDP-diacylglycerol synthetase (n-C16:1) | CTP + 1,2-dihexadec-9-enoyl-sn-glycerol 3-phosphate <=> PPi + H+ + CDP-1,2-dihexadec-9-enoylglycerol | cytosol | 2.7.7.41 | B841_RS08260 | -
Lysophospholipase L1 (2-acylglycerophosphoethanolamine, n-C18:0) (periplasm) | H2O + H+ + L-2-Lysophosphatidylethanolamine => Glycerophosphoethanolamine + ocdca | cytosol | 3.1.1.5 | B841_RS08195 and B841_RS02095 | -
Lysophospholipase L2 (2-acylglycerophosphotidate, n-C14:1) | H2O + 2-tetradec-7-enoyl-sn-glycerol 3-phosphate => 2 H+ + Glycerol-3-phosphate + tetradecenoate | cytosol | 3.1.1.5 | B841_RS08195 and B841_RS02095 | -

Subsystem: Glycerophospholipid metabolism